One subsystem of Path2Models BMID000000141616, a genome-scale metabolic model of Flavobacterium psychrophilum (strain JIP02/86 / ATCC 49511): 26 reactions and 15 genes.
The model assigns no subsystems; reactions are grouped by the KEGG pathway of their KEGG reaction, so a group may be only a fragment of its pathway. Arrows are two-way because the pipeline did not curate directions.

- H(+) + L-glutamine zwitterion + ADP + phosphate ⇌ NH4(+) + ATP + L-glutamate in the intracellular. L-Glutamate:ammonia ligase (ADP-forming) (EC 6.3.1.2), encoded by FP0545.
- H2O + NADP(+) + L-glutamate ⇌ H(+) + NH4(+) + 2-oxoglutarate + NADPH in the intracellular. L-Glutamate:NADP+ oxidoreductase (deaminating) (EC 1.4.1.13, 1.4.1.2, 1.4.1.3, 1.4.1.4), encoded by FP0271 or FP0412 or FP1696.
- L-ornithinium(1+) + 2-oxoglutarate ⇌ L-glutamic 5-semialdehyde zwitterion + L-glutamate in the intracellular. L-Ornithine:2-oxo-acid aminotransferase (EC 2.6.1.13), encoded by FP0739.
- H2O + L-glutamic 5-semialdehyde zwitterion + NAD(+) ⇌ 2 H(+) + NADH(2-) + L-glutamate in the intracellular. L-Glutamate 5-semialdehyde:NAD+ oxidoreductase (EC 1.5.1.12), encoded by FP0415.
- 2 H2O + (S)-1-pyrroline-5-carboxylate + NAD(+) ⇌ H(+) + NADH(2-) + L-glutamate in the intracellular. (S)-1-pyrroline-5-carboxylate:NAD+ oxidoreductase (EC 1.5.1.-, 1.5.1.12), encoded by FP0415.
- 2 H2O + (S)-1-pyrroline-5-carboxylate + NADP(+) ⇌ H(+) + NADPH + L-glutamate in the intracellular. (S)-1-pyrroline-5-carboxylate:NADP+ oxidoreductase (EC 1.5.1.12), encoded by FP0415.
- 2-oxoglutarate + 4-hydroxy-L-glutamate(1-) ⇌ L-glutamate + D-4-hydroxy-2-oxoglutarate in the intracellular. L-erythro-4-hydroxyglutamate:2-oxoglutarate aminotransferase (EC 2.6.1.1, 2.6.1.23), encoded by FP0412 or FP1696.
- 4-hydroxy-L-glutamate(1-) + oxaloacetate ⇌ D-4-hydroxy-2-oxoglutarate + D-aspartate(1-) in the intracellular. D-Aspartate:2-oxoglutarate aminotransferase (EC 2.6.1.21), encoded by FP0412 or FP1696.
- H2O + NAD(+) + L-glutamate ⇌ H(+) + NADH(2-) + NH4(+) + 2-oxoglutarate in the intracellular. L-glutamate:NAD+ oxidoreductase (deaminating) (EC 1.4.1.2, 1.4.1.3, 1.4.1.4), encoded by FP0271 or FP0412 or FP1696.
- H(+) + H(+) + NADH(2-) + (S)-1-pyrroline-5-carboxylate ⇌ L-proline + NAD(+) in the intracellular. L-Proline:NAD+ 5-oxidoreductase (EC 1.5.1.2, 1.5.99.8), encoded by FP0066 or FP1706.
- H(+) + H(+) + NADH(2-) + 1-pyrroline-3-hydroxy-5-carboxylate ⇌ NAD(+) + trans-4-hydroxy-L-proline zwitterion in the intracellular. trans-4-Hydroxy-L-proline:NAD+ 5-oxidoreductase (EC 1.5.1.12, 1.5.1.2), encoded by FP0066.
- H(+) + H(+) + NADPH + 1-pyrroline-3-hydroxy-5-carboxylate ⇌ NADP(+) + trans-4-hydroxy-L-proline zwitterion in the intracellular. trans-4-Hydroxy-L-proline:NADP+ 5-oxidoreductase (EC 1.5.1.12, 1.5.1.2), encoded by FP0066.
- H(+) + FADH2 + 1-pyrroline-3-hydroxy-5-carboxylate ⇌ trans-4-hydroxy-L-proline zwitterion + FAD in the intracellular. trans-4-Hydroxy-L-proline:(acceptor) oxidoreductase (EC 1.5.-.-, 1.5.1.12, 1.5.99.8), encoded by FP0066.
- 2 H(+) + (S)-1-pyrroline-5-carboxylate + NADPH ⇌ L-proline + NADP(+) in the intracellular. L-Proline:NADP+ 5-oxidoreductase (EC 1.5.1.2), encoded by FP0066 or FP1706.
- 2 H2O + NADP(+) + 1-pyrroline-3-hydroxy-5-carboxylate ⇌ H(+) + 4-hydroxy-L-glutamate(1-) + NADPH in the intracellular. L-1-Pyrroline-3-hydroxy-5-carboxylate:NADP+ oxidoreductase (EC 1.5.1.12), encoded by FP0415.
- 2 H2O + NAD(+) + 1-pyrroline-3-hydroxy-5-carboxylate ⇌ H(+) + NADH(2-) + 4-hydroxy-L-glutamate(1-) in the intracellular. L-1-Pyrroline-3-hydroxy-5-carboxylate:NAD+ oxidoreductase (EC 1.5.1.-, 1.5.1.12), encoded by FP0415.
- H2O + L-4-hydroxyglutamate semialdehyde + NAD(+) ⇌ 2 H(+) + NADH(2-) + 4-hydroxy-L-glutamate(1-) in the intracellular. L-erythro-4-Hydroxyglutamate:NAD+ oxidoreductase (EC 1.5.1.12, 1.5.99.8), encoded by FP0415 or FP1706.
- H2O + 4-ammoniobutanal + NAD(+) ⇌ 2 H(+) + NADH(2-) + 4-aminobutanoate in the intracellular. 4-aminobutanal:NAD+ 1-oxidoreductase (EC 1.2.1.-, 1.2.1.19, 1.2.1.3), encoded by FP0888 or FP2325.
- H2O + 4-ammoniobutanal + NADP(+) ⇌ 2 H(+) + 4-aminobutanoate + NADPH in the intracellular. 4-Aminobutyraldehyde:NAD+ oxidoreductase (EC 1.2.1.3), encoded by FP0888 or FP2325.
- 2 H(+) + NADH(2-) + 4-acetamidobutanoate ⇌ 4-acetamidobutanal + H2O + NAD(+) in the intracellular. N4-Acetylaminobutanal:NAD+ oxidoreductase (EC 1.2.1.3), encoded by FP0888 or FP2325.
- H(+) + AH2 + (S)-1-pyrroline-5-carboxylate ⇌ L-proline + an oxidized electron acceptor in the intracellular. L-proline:(acceptor) oxidoreductase (EC 1.5.99.8), encoded by FP1706 or FP0066.
- H2O + L-glutamine zwitterion ⇌ NH4(+) + L-glutamate in the intracellular. L-Glutamine amidohydrolase (EC 1.4.1.13, 1.4.7.1, 3.5.1.2, 3.5.1.38, 4.3.3.6, 6.3.5.4, 6.3.5.5), encoded by FP0545 or MetaCyc_GJEP_3497_MONOMER.
- H(+) + L-argininium(1+) ⇌ CO(2) + agmatinium(2+) in the intracellular. L-arginine carboxy-lyase (agmatine-forming) (EC 4.1.1.19), encoded by FP1708 or MetaCyc_GJEP_2986_MONOMER.
- H2O + agmatinium(2+) ⇌ urea + putrescine in the intracellular. Agmatine amidinohydrolase (EC 3.5.3.11), encoded by FP2214.
- H(+) + N-acetylputrescinium + CoA ⇌ putrescine + acetyl-CoA(4-) in the intracellular. acetyl-CoA:putrescine N-acetyltransferase (EC 2.3.1.57), encoded by FP1214.
- putrescine + acetate ⇌ N-acetylputrescinium + H2O in the intracellular. N-Acetylputrescine acetylhydrolase (EC 3.5.1.62), encoded by FP1214.

Subsystem: Arginine and proline metabolism